A KEGG organism pathway
Organism: Sphingopyxis sp. OPL5 (Prokaryotes > Bacteria > Alphaproteobacteria > Sphingopyxis)
Derived from the reference map by orthology, which does not show that the pathway is active here.
Only part of this genome's gene assignments is listed here.

Genes
* pnp (EEB18_013920): polyribonucleotide nucleotidyltransferase [K00962; EC 2.7.7.8]
* ruvC (EEB18_006065): crossover junction endodeoxyribonuclease RuvC [K01159; EC 3.1.21.10]
* polA (EEB18_005575): DNA polymerase I [K02335; EC 2.7.7.7]
* dnaE (EEB18_020915): DNA polymerase III subunit alpha [K02337; EC 2.7.7.7]
* dnaQ (EEB18_010635): DNA polymerase III subunit epsilon [K02342; EC 2.7.7.7]
* EEB18_000665: DNA polymerase III subunit gamma/tau [K02343; EC 2.7.7.7]
* ruvB (EEB18_006090): holliday junction DNA helicase RuvB [K03551; EC 5.6.2.4]
* recA (EEB18_003565): recombination protein RecA [K03553]
* recO (EEB18_019260): DNA repair protein RecO (recombination protein O) [K03584]
* recF (EEB18_017595): DNA replication and repair protein RecF [K03629]
* recN (EEB18_013970): DNA repair protein RecN (Recombination protein N) [K03631]
* recQ (EEB18_011825): ATP-dependent DNA helicase RecQ [K03654; EC 5.6.2.4]
* recG (EEB18_016005): ATP-dependent DNA helicase RecG [K03655; EC 5.6.2.4]
* EEB18_012995: primosomal protein N' [K04066; EC 5.6.2.4]
* recJ (EEB18_009875): single-stranded-DNA-specific exonuclease [K07462; EC 3.1.-.-]
* addA (EEB18_013425): ATP-dependent helicase/nuclease subunit A [K16898; EC 5.6.2.4, 3.1.-.-]
* addB (EEB18_013420): ATP-dependent helicase/nuclease subunit B [K16899; EC 5.6.2.4, 3.1.-.-]

This pathway is Homologous recombination - Sphingopyxis sp. OPL5.
KEGG pathway spog03440
Class: Genetic Information Processing > Replication and repair
